One subsystem of Escherichia coli str. K-12 substr. MG1655 (brsynth/rpExtractSink), a genome-scale metabolic model of Escherichia coli K-12: 11 reactions and 12 genes.
The model file names no subsystems; reactions are grouped by the subsystem or pathway that their identifiers have in BiGG, VMH, KEGG or MetaCyc, so a group may be only a fragment of its pathway.

1. R780105C, EC 2.5.1.54, 2.5.1.55, 4.1.2.16
   D-arabinose 5-phosphate + H2O + phosphoenolpyruvate -> 8-phospho-3-deoxy-D-manno-oct-2-ulosonic acid + phosphate  (cytoplasm)
   Genes: KDSA_ECOLI

2. RC7A7E1AB, EC 3.1.3.45
   8-phospho-3-deoxy-D-manno-oct-2-ulosonic acid + H2O -> phosphate + 3-deoxy-D-manno-octulosonate  (cytoplasm)
   Genes: KDSC_ECOLI

3. RB4AF9CEA, EC 2.7.7.38
   CTP + 3-deoxy-D-manno-octulosonate -> diphosphate + CMP-3-deoxy-beta-D-manno-octulosonate  (cytoplasm)
   Genes: KDSB_ECOLI

4. R9BD4A19A, EC 2.4.99.12
   lipid IVA + CMP-3-deoxy-beta-D-manno-octulosonate -> H(+) + alpha-Kdo-(2->6)-lipid IVA + CMP  (cytoplasm)
   Genes: KDTA_ECOLI

5. RECDFC12C, EC 2.4.99.13
   alpha-Kdo-(2->6)-lipid IVA + CMP-3-deoxy-beta-D-manno-octulosonate -> H(+) + CMP + alpha-Kdo-(2->4)-alpha-Kdo-(2->6)-lipid IVA  (cytoplasm)
   Genes: KDTA_ECOLI

6. R8113ED0, EC 2.3.1.129
   H(+) + UDP-N-acetyl-alpha-D-glucosamine + HMA <-> UDP-3-O-[(3R)-3-hydroxytetradecanoyl]-N-acetyl-alpha-D-glucosamine + holo-[acyl-carrier protein]  (cytoplasm)
   Genes: ACP_ECOLI and LPXA_ECOLI

7. RA0D0EA4F, EC 3.6.1.54
   UDP-2-N,3-O-bis[(3R)-3-hydroxytetradecanoyl]-alpha-D-glucosamine + H2O -> 2 H(+) + 2-N,3-O-bis(3-hydroxytetradecanoyl)-alpha-D-glucosaminyl 1-phosphate + UMP  (cytoplasm)
   Genes: LPXH_ECOLI

8. R7BD533D, EC 2.4.1.182
   UDP-2-N,3-O-bis[(3R)-3-hydroxytetradecanoyl]-alpha-D-glucosamine + 2-N,3-O-bis(3-hydroxytetradecanoyl)-alpha-D-glucosaminyl 1-phosphate -> H(+) + lipid A disaccharide + UDP  (cytoplasm)
   Genes: LPXB_ECOLI

9. RB7FA9E25, EC 2.7.1.130
   lipid A disaccharide + ATP -> H(+) + lipid IVA + ADP  (cytoplasm)
   Genes: LPXK_ECOLI

10. RA9375844, EC 5.3.1.13
   D-arabinose 5-phosphate <-> D-ribulose 5-phosphate  (cytoplasm)
   Genes: GUTQ_ECOLI or KDSD_ECOLI

11. REAA9DA9, EC 2.3.1.243
   dodecanoyl-(Kdo)2-lipid IVA + myristoyl-[acyl-carrier protein] -> holo-[acyl-carrier protein] + alpha-Kdo-(2->4)-alpha-Kdo-(2->6)-lipid A  (cytoplasm)
   Genes: LPXM_ECOLI

Subsystem: seed:KDO2-Lipid A biosynthesis